Lactobacillus mucosae CRL573 (Tjmoutinho/Lactobacillus): Lysine biosynthesis
Organism: Limosilactobacillus mucosae
7 reactions and 4 genes.
The model file names no subsystems; reactions are grouped by the subsystem or pathway that their identifiers have in BiGG, VMH, KEGG or MetaCyc, so a group may be only a fragment of its pathway.

reaction | equation | compartment | EC | gene rule | PMID
N6-Acetyl-LL-2,6-diaminoheptanedioate amidohydrolase | H2O + N-acetyl-LL-2,6-diaminopimelate <=> Acetate + LL-2,6-Diaminopimelate | cytosol | 3.5.1.47 | 97478_._10_._peg_._2044 | -
LL-2,6-Diaminoheptanedioate 2-epimerase | LL-2,6-Diaminopimelate <=> meso-2,6-Diaminopimelate | cytosol | 5.1.1.7 | 97478_._10_._peg_._2049 | -
meso-2,6-diaminoheptanedioate carboxy-lyase (L-lysine-forming) | H+ + meso-2,6-Diaminopimelate <=> CO2 + L-Lysine | cytosol | 4.1.1.20 | 97478_._10_._peg_._2046 | -
UDP-N-acetylmuramoyl-L-alanyl-D-glutamate:(L)-meso-2,6-diaminoheptanedioate gamma-ligase (ADP-forming) | ATP + meso-2,6-Diaminopimelate + UDP-N-acetylmuramoyl-L-alanyl-D-glutamate => ADP + Phosphate + H+ + UDP-N-acetylmuramoyl-L-alanyl-D-gamma-glutamyl-meso-2-6-diaminopimelate | cytosol | 6.3.2.13 | - | -
UDP-N-acetylmuramoyl-L-alanyl-D-glutamyl-meso-2,6-diaminoheptanedioate:D-alanyl-D-alanine ligase(ADP-forming) | ATP + Ala-Ala + UDP-N-acetylmuramoyl-L-alanyl-D-gamma-glutamyl-meso-2-6-diaminopimelate => ADP + Phosphate + H+ + UDP-N-acetylmuramoyl-L-alanyl-D-glutamyl-6-carboxy-L-lysyl-D-alanyl- D-alanine | cytosol | 6.3.2.10, 6.3.2.15 | - | -
rxn03012 | L-2-Amino-6-oxopimelate => H2O + H+ + tetrahydrodipicolinate | cytosol | 3.5.99.- | - | -
Acetyl-CoA:L-2,3,4,5-tetrahydrodipicolinate N2-acetyltransferase | H2O + Acetyl-CoA + tetrahydrodipicolinate <=> CoA + L-2-Acetamido-6-oxopimelate | cytosol | 2.3.1.89 | 97478_._10_._peg_._2045 | -